One subsystem of iCHO3K_cho_prod_generic_unblocked (LewisLabUCSD/iCHO3K), a genome-scale metabolic model of an organism or community that the file does not name: 213 reactions and 67 genes (part 2 of 2).
The model file names no subsystems; reactions are grouped by the subsystem or pathway that their identifiers have in BiGG, VMH, KEGG or MetaCyc, so a group may be only a fragment of its pathway.

114. Very-Long-Chain 3-Oxoacyl Coenzyme A Synthase
   H+ + heptadecanoyl coa + malonyl coa c24h33n7o19p3s => 3-oxononadecanoyl coenzyme a + co2 + CoA  (cytosol)
   Genes: 100753555 or 100767465 or 100774858 or 100774317 or 100754940 or 100763438 or 100764278

115. Very-Long-Chain 3-Oxoacyl Coenzyme A Reductase
   3-oxononadecanoyl coenzyme a + H+ + NADPH => 3-hydroxynonadecanoyl coenzyme a + NADP+  (cytosol)
   Genes: 100751291

116. Very-Long-Chain (3R)-3-Hydroxyacyl Coenzyme A Dehydratase
   3-hydroxynonadecanoyl coenzyme a => (2e)-nonadecenoyl coenzyme a + h2o  (cytosol)
   Genes: 100752449 or 100750940 or 100772448 or 100774830 or 100765668

117. Very-Long-Chain Enoyl Coenzyme A Reductase
   (2e)-nonadecenoyl coenzyme a + H+ + NADPH => nonadecanoyl coenzyme a + NADP+  (cytosol)
   Genes: 100761652 or 100767329

118. Linoleoyl Coenzyme A, Ferrocytochrome B5:Oxygen Oxidoreductase (6, 7 Cis-Dehydrogenating)
   H+ + linoleic coenzyme a + NADPH + o2 => 2 h2o + gamma-linolenoyl-coa + NADP+  (cytosol)
   Genes: 100757464 or 107977238 or 100757171

119. HMR 2380
   dihomo-gamma-linolenyl coenzyme a + H+ + NADPH + o2 => c20:4-coa + 2 h2o + NADP+  (cytosol)
   Genes: 100757464 or 107977238 or 100757171

120. Very-Long-Chain 3-Oxoacyl Coenzyme A Synthase
   adrenyl coenzyme a + H+ + malonyl coa c24h33n7o19p3s => 3-oxo-tetracosa-9,12,15,18-all-cis-tetraenoyl-coa + co2 + CoA  (cytosol)
   Genes: 100753555 or 100767465 or 100774858 or 100774317 or 100754940 or 100763438 or 100764278

121. HMR 2472
   H+ + (9Z,12Z,15Z-Octadecatrienoyl) coenzyme A + NADPH + o2 => 2 h2o + NADP+ + stearidonyl coenzyme a  (cytosol)
   Genes: 100757464 or 107977238 or 100757171

122. HMR 2484
   eicosatetranoyl coenzyme a + H+ + NADPH + o2 => 2 h2o + NADP+ + timnodonyl coenzyme a  (cytosol)
   Genes: 100757464 or 107977238 or 100757171

123. Very-Long-Chain 3-Oxoacyl Coenzyme A Synthase
   H+ + (9Z,12Z,15Z-Octadecatrienoyl) coenzyme A + malonyl coa c24h33n7o19p3s => 3-oxoeicosa-cis,cis,cis-11,14,17-trienoyl coenzyme a + co2 + CoA  (cytosol)
   Genes: 100753555 or 100767465 or 100774858 or 100774317 or 100754940 or 100763438 or 100764278

124. Very-Long-Chain 3-Oxoacyl Coenzyme A Reductase
   3-oxoeicosa-cis,cis,cis-11,14,17-trienoyl coenzyme a + H+ + NADPH => (3s)-hydroxy-eicosa-cis,cis,cis-11,14,17-trienoyl coenzyme a + NADP+  (cytosol)
   Genes: 100751291

125. Very-Long-Chain (3R)-3-Hydroxyacyl Coenzyme A Dehydratase
   (3s)-hydroxy-eicosa-cis,cis,cis-11,14,17-trienoyl coenzyme a => trans,cis,cis,cis-2,11,14,17-eicosatetraenoyl coenzyme a + h2o  (cytosol)
   Genes: 100752449 or 100750940 or 100772448 or 100774830 or 100765668

126. Very-Long-Chain Enoyl Coenzyme A Reductase
   trans,cis,cis,cis-2,11,14,17-eicosatetraenoyl coenzyme a + H+ + NADPH => 11z,14z,17z-eicosatrienoyl coenzyme a + NADP+  (cytosol)
   Genes: 100761652 or 100767329

127. Prostaglandin-Endoperoxide Synthase
   H+ + NADPH + 2 o2 + 5,8,11,14,17-eicosapentenoic acid => pgh3 + h2o + NADP+  (cytosol)
   Genes: 100751220 or 100770867 or 100770447

128. Long-Chain-Fatty-Acid Coenzyme A Ligase
   atp c10h12n5o13p3 + CoA + dodecanoic acid <=> amp c10h12n5o7p + lauroyl coenzyme a + diphosphate  (endoplasmic reticulum)
   Genes: 100760496 or 100754767 or 100752583 or 100773126 or 100754190 or 100751492 or 100762894 or 100773264

129. Long-Chain-Fatty-Acid Coenzyme A Ligase
   tridecanoic acid + atp c10h12n5o13p3 + CoA <=> tridecanoyl coenzyme a + amp c10h12n5o7p + diphosphate  (endoplasmic reticulum)
   Genes: 100760496 or 100754767 or 100752583 or 100773126 or 100754190 or 100751492 or 100762894 or 100773264

130. Long-Chain-Fatty-Acid Coenzyme A Ligase
   atp c10h12n5o13p3 + CoA + tetradecanoic acid <=> amp c10h12n5o7p + diphosphate + myristoyl coenzyme a  (endoplasmic reticulum)
   Genes: 100760496 or 100754767 or 100752583 or 100773126 or 100754190 or 100751492 or 100762894 or 100773264

131. Long-Chain-Fatty-Acid Coenzyme A Ligase
   5z-tetradecenoic acid + atp c10h12n5o13p3 + CoA <=> (5Z)-tetradecenoyl-CoA(4-) + amp c10h12n5o7p + diphosphate  (endoplasmic reticulum)
   Genes: 100760496 or 100754767 or 100752583 or 100773126 or 100754190 or 100751492 or 100762894 or 100773264

132. Long-Chain-Fatty-Acid Coenzyme A Ligase
   atp c10h12n5o13p3 + CoA + 9e-tetradecenoic acid (n-c14:1) <=> 9e-tetradecenoyl coenzyme a + amp c10h12n5o7p + diphosphate  (endoplasmic reticulum)
   Genes: 100760496 or 100754767 or 100752583 or 100773126 or 100754190 or 100751492 or 100762894 or 100773264

133. Long-Chain-Fatty-Acid Coenzyme A Ligase
   7z-tetradecenoic acid + atp c10h12n5o13p3 + CoA <=> cis-7-tetradecenoyl-CoA + amp c10h12n5o7p + diphosphate  (endoplasmic reticulum)
   Genes: 100760496 or 100754767 or 100752583 or 100773126 or 100754190 or 100751492 or 100762894 or 100773264

134. Long-Chain-Fatty-Acid Coenzyme A Ligase
   atp c10h12n5o13p3 + CoA + pentadecanoic acid <=> amp c10h12n5o7p + diphosphate + pentadecanoyl coenzyme a  (endoplasmic reticulum)
   Genes: 100760496 or 100754767 or 100752583 or 100773126 or 100754190 or 100751492 or 100762894 or 100773264

135. Long-Chain-Fatty-Acid Coenzyme A Ligase
   7z-hexadecenoic acid + atp c10h12n5o13p3 + CoA <=> 7z-hexadecenoyl coenzyme a + amp c10h12n5o7p + diphosphate  (endoplasmic reticulum)
   Genes: 100760496 or 100754767 or 100752583 or 100773126 or 100754190 or 100751492 or 100762894 or 100773264

136. Long-Chain-Fatty-Acid Coenzyme A Ligase
   atp c10h12n5o13p3 + CoA + margaric acid <=> amp c10h12n5o7p + heptadecanoyl coenzyme a + diphosphate  (endoplasmic reticulum)
   Genes: 100760496 or 100754767 or 100752583 or 100773126 or 100754190 or 100751492 or 100762894 or 100773264

137. Long-Chain-Fatty-Acid Coenzyme A Ligase
   10z-heptadecenoic acid + atp c10h12n5o13p3 + CoA <=> 10z-heptadecenoyl coenzyme a + amp c10h12n5o7p + diphosphate  (endoplasmic reticulum)
   Genes: 100760496 or 100754767 or 100752583 or 100773126 or 100754190 or 100751492 or 100762894 or 100773264

138. Long-Chain-Fatty-Acid Coenzyme A Ligase
   9z-heptadecenoic acid + atp c10h12n5o13p3 + CoA <=> 9z-heptadecenoyl coenzyme a + amp c10h12n5o7p + diphosphate  (endoplasmic reticulum)
   Genes: 100760496 or 100754767 or 100752583 or 100773126 or 100754190 or 100751492 or 100762894 or 100773264

139. Long-Chain-Fatty-Acid Coenzyme A Ligase
   atp c10h12n5o13p3 + CoA + octadecanoate (n-c18:0) <=> amp c10h12n5o7p + diphosphate + stearoyl-coa (n-c18:0coa)  (endoplasmic reticulum)
   Genes: 100760496 or 100754767 or 100752583 or 100773126 or 100754190 or 100751492 or 100762894 or 100773264

140. Long-Chain-Fatty-Acid Coenzyme A Ligase
   atp c10h12n5o13p3 + CoA + elaidic acid <=> 9e-octadecenoic acid + amp c10h12n5o7p + diphosphate  (endoplasmic reticulum)
   Genes: 100760496 or 100754767 or 100752583 or 100773126 or 100754190 or 100751492 or 100762894 or 100773264

141. Long-Chain-Fatty-Acid Coenzyme A Ligase
   13z-octadecenoic acid + atp c10h12n5o13p3 + CoA <=> 13z-octadecenoyl coenzyme a + amp c10h12n5o7p + diphosphate  (endoplasmic reticulum)
   Genes: 100760496 or 100754767 or 100752583 or 100773126 or 100754190 or 100751492 or 100762894 or 100773264

142. Long-Chain-Fatty-Acid Coenzyme A Ligase
   atp c10h12n5o13p3 + CoA + vaccenic acid <=> amp c10h12n5o7p + diphosphate + cis-vaccenoyl CoA  (endoplasmic reticulum)
   Genes: 100760496 or 100754767 or 100752583 or 100773126 or 100754190 or 100751492 or 100762894 or 100773264

143. Long-Chain-Fatty-Acid Coenzyme A Ligase
   atp c10h12n5o13p3 + CoA + linoelaidic acid (all trans c18:2) <=> amp c10h12n5o7p + 6Z,9Z-octadecadienoyl-CoA + diphosphate  (endoplasmic reticulum)
   Genes: 100760496 or 100754767 or 100752583 or 100773126 or 100754190 or 100751492 or 100762894 or 100773264

144. Long-Chain-Fatty-Acid Coenzyme A Ligase
   nonadecanoic acid + atp c10h12n5o13p3 + CoA <=> nonadecanoyl coenzyme a + amp c10h12n5o7p + diphosphate  (endoplasmic reticulum)
   Genes: 100760496 or 100754767 or 100752583 or 100773126 or 100754190 or 100751492 or 100762894 or 100773264

145. Long-Chain-Fatty-Acid Coenzyme A Ligase
   arachidic acid + atp c10h12n5o13p3 + CoA <=> amp c10h12n5o7p + arachidyl coenzyme a + diphosphate  (endoplasmic reticulum)
   Genes: 100760496 or 100754767 or 100752583 or 100773126 or 100754190 or 100751492 or 100762894 or 100773264

146. Long-Chain-Fatty-Acid Coenzyme A Ligase
   11-cis-eicosenoate + atp c10h12n5o13p3 + CoA <=> 11-cis-eicosenoyl-coa + amp c10h12n5o7p + diphosphate  (endoplasmic reticulum)
   Genes: 100760496 or 100754767 or 100752583 or 100773126 or 100754190 or 100751492 or 100762894 or 100773264

147. RE3225
   11-cis-eicosenoyl-coa + H+ + malonyl-coa => 3-oxo-13cis-docosenoyl-coa + co2 + CoA  (endoplasmic reticulum)
   Genes: 100767465 or 100764278 or 100774317 or 100774858 or 100753555 or 100763438 or 100754940

148. RE3230
   3-oxo-13cis-docosenoyl-coa + H+ + NADPH <=> 3(s)-hydroxy-13cis-docosenoyl-coa + NADP+  (endoplasmic reticulum)

149. Hydroxy-Acyl-CoA Dehydrogenase (n-C22:1CoA)
   3(s)-hydroxy-13cis-docosenoyl-coa <=> h2o + trans,cis-2,13-docosadienoyl-coa  (endoplasmic reticulum)
   Genes: 100754698

150. RE3232
   trans,cis-2,13-docosadienoyl-coa + H+ + NADPH <=> Docosenoyl-CoA + NADP+  (endoplasmic reticulum)
   Genes: 100761652

151. Long-Chain-Fatty-Acid Coenzyme A Ligase
   atp c10h12n5o13p3 + CoA + 13-docosenoate <=> Docosenoyl-CoA + amp c10h12n5o7p + diphosphate  (endoplasmic reticulum)
   Genes: 100760496 or 100754767 or 100752583 or 100773126 or 100754190 or 100751492 or 100762894 or 100773264

152. RE3226
   Docosenoyl-CoA + H+ + malonyl-coa => 3-oxo-cis-15-tetracosaenoyl-coa + co2 + CoA  (endoplasmic reticulum)
   Genes: 100767465 or 100764278 or 100774317 or 100774858 or 100753555 or 100763438 or 100754940

153. RE3234
   3-oxo-cis-15-tetracosaenoyl-coa + H+ + NADPH <=> 3(s)-hydroxy-cis-15-tetracosaenoyl-coa + NADP+  (endoplasmic reticulum)

154. RE3235
   3(s)-hydroxy-cis-15-tetracosaenoyl-coa <=> trans,cis-2,15-tetracosadienoyl-coa + h2o  (endoplasmic reticulum)
   Genes: 100754698

155. RE3236
   trans,cis-2,15-tetracosadienoyl-coa + H+ + NADPH <=> NADP+ + nervonyl coenzyme a  (endoplasmic reticulum)
   Genes: 100761652

156. Long-Chain-Fatty-Acid Coenzyme A Ligase
   atp c10h12n5o13p3 + CoA + nervonic acid <=> amp c10h12n5o7p + nervonyl coenzyme a + diphosphate  (endoplasmic reticulum)
   Genes: 100760496 or 100754767 or 100752583 or 100773126 or 100754190 or 100751492 or 100762894 or 100773264

157. RE3229
   trans,cis-2,11-eicosadienoyl-coa + H+ + NADPH <=> 11-cis-eicosenoyl-coa + NADP+  (endoplasmic reticulum)
   Genes: 100761652

158. Long-Chain-Fatty-Acid Coenzyme A Ligase
   13z-eicosenoic acid + atp c10h12n5o13p3 + CoA <=> 13z-eicosenoyl coenzyme a + amp c10h12n5o7p + diphosphate  (endoplasmic reticulum)
   Genes: 100760496 or 100754767 or 100752583 or 100773126 or 100754190 or 100751492 or 100762894 or 100773264

159. Long-Chain-Fatty-Acid Coenzyme A Ligase
   9z-eicosenoic acid + atp c10h12n5o13p3 + CoA <=> 9z-eicosenoyl coenzyme a + amp c10h12n5o7p + diphosphate  (endoplasmic reticulum)
   Genes: 100760496 or 100754767 or 100752583 or 100773126 or 100754190 or 100751492 or 100762894 or 100773264

160. Long-Chain-Fatty-Acid Coenzyme A Ligase
   8z,11z-eicosadienoic acid + atp c10h12n5o13p3 + CoA <=> 8z,11z-eicosadienoyl coenzyme a + amp c10h12n5o7p + diphosphate  (endoplasmic reticulum)
   Genes: 100760496 or 100754767 or 100752583 or 100773126 or 100754190 or 100751492 or 100762894 or 100773264

161. Long-Chain-Fatty-Acid Coenzyme A Ligase
   5z,8z,11z-eicosatrienoic acid + atp c10h12n5o13p3 + CoA <=> 5z,8z,11z-eicosatrienoyl coenzyme a + amp c10h12n5o7p + H+ + diphosphate  (endoplasmic reticulum)
   Genes: 100760496 or 100754767 or 100752583 or 100773126 or 100754190 or 100751492 or 100762894 or 100773264

162. Long-Chain-Fatty-Acid Coenzyme A Ligase
   heneicosanoic acid + atp c10h12n5o13p3 + CoA <=> heneicosanoyl coenzyme a + amp c10h12n5o7p + diphosphate  (endoplasmic reticulum)
   Genes: 100760496 or 100754767 or 100752583 or 100773126 or 100754190 or 100751492 or 100762894 or 100773264

163. Long-Chain-Fatty-Acid Coenzyme A Ligase
   atp c10h12n5o13p3 + CoA + docosanoic acid <=> amp c10h12n5o7p + docosanoyl coenzyme a + diphosphate  (endoplasmic reticulum)
   Genes: 100760496 or 100754767 or 100752583 or 100773126 or 100754190 or 100751492 or 100762894 or 100773264

164. Long-Chain-Fatty-Acid Coenzyme A Ligase
   11z-docosenoic acid + atp c10h12n5o13p3 + CoA <=> 11z-docosenoyl coenzyme a + amp c10h12n5o7p + diphosphate  (endoplasmic reticulum)
   Genes: 100760496 or 100754767 or 100752583 or 100773126 or 100754190 or 100751492 or 100762894 or 100773264

165. Long-Chain-Fatty-Acid Coenzyme A Ligase
   tricosanoic acid + atp c10h12n5o13p3 + CoA <=> tricosanoyl coenzyme a + amp c10h12n5o7p + diphosphate  (endoplasmic reticulum)
   Genes: 100760496 or 100754767 or 100752583 or 100773126 or 100754190 or 100751492 or 100762894 or 100773264

166. Long-Chain-Fatty-Acid Coenzyme A Ligase
   atp c10h12n5o13p3 + CoA + lignocerate <=> amp c10h12n5o7p + diphosphate + Lignoceroyl coenzyme A  (endoplasmic reticulum)
   Genes: 100760496 or 100754767 or 100752583 or 100773126 or 100754190 or 100751492 or 100762894 or 100773264

167. Long-Chain-Fatty-Acid Coenzyme A Ligase
   atp c10h12n5o13p3 + CoA + Hexacosanoic acid <=> amp c10h12n5o7p + hexacosanoyl coa n c260coa c47h82n7o17p3s + diphosphate  (endoplasmic reticulum)
   Genes: 100760496 or 100754767 or 100752583 or 100773126 or 100754190 or 100751492 or 100762894 or 100773264

168. Long-Chain-Fatty-Acid Coenzyme A Ligase
   17z-hexacosenoic acid + atp c10h12n5o13p3 + CoA <=> 17z-hexacosenoyl coenzyme a + amp c10h12n5o7p + diphosphate  (endoplasmic reticulum)
   Genes: 100760496 or 100754767 or 100752583 or 100773126 or 100754190 or 100751492 or 100762894 or 100773264

169. Long-Chain-Fatty-Acid Coenzyme A Ligase
   atp c10h12n5o13p3 + CoA + stearidonic acid c18:4, n-3 <=> amp c10h12n5o7p + diphosphate + stearidonyl coenzyme a  (endoplasmic reticulum)
   Genes: 100760496 or 100754767 or 100752583 or 100773126 or 100754190 or 100751492 or 100762894 or 100773264

170. Long-Chain-Fatty-Acid Coenzyme A Ligase
   atp c10h12n5o13p3 + CoA + omega-3-arachidonic acid <=> amp c10h12n5o7p + eicosatetranoyl coenzyme a + diphosphate  (endoplasmic reticulum)
   Genes: 100760496 or 100754767 or 100752583 or 100773126 or 100754190 or 100751492 or 100762894 or 100773264

171. Long-Chain-Fatty-Acid Coenzyme A Ligase
   atp c10h12n5o13p3 + docosapentaenoic acid + CoA <=> amp c10h12n5o7p + clupanodonyl coa + diphosphate  (endoplasmic reticulum)
   Genes: 100760496 or 100754767 or 100752583 or 100773126 or 100754190 or 100751492 or 100762894 or 100773264

172. Long-Chain-Fatty-Acid Coenzyme A Ligase
   atp c10h12n5o13p3 + CoA + 9z,12z,15z,18z,21z-tetracosapentaenoic acid <=> amp c10h12n5o7p + diphosphate + tetracosapentaenoyl coenzyme a, n-3  (endoplasmic reticulum)
   Genes: 100760496 or 100754767 or 100752583 or 100773126 or 100754190 or 100751492 or 100762894 or 100773264

173. Long-Chain-Fatty-Acid Coenzyme A Ligase
   atp c10h12n5o13p3 + CoA + cervonic acid, c22:6 n-3 <=> amp c10h12n5o7p + cervonyl coenzyme a + diphosphate  (endoplasmic reticulum)
   Genes: 100760496 or 100754767 or 100752583 or 100773126 or 100754190 or 100751492 or 100762894 or 100773264

174. Long-Chain-Fatty-Acid Coenzyme A Ligase
   11z,14z,17z-eicosatrienoic acid + atp c10h12n5o13p3 + CoA <=> 11z,14z,17z-eicosatrienoyl coenzyme a + amp c10h12n5o7p + diphosphate  (endoplasmic reticulum)
   Genes: 100760496 or 100754767 or 100752583 or 100773126 or 100754190 or 100751492 or 100762894 or 100773264

175. Long-Chain-Fatty-Acid Coenzyme A Ligase
   13z,16z,19z-docosatrienoic acid + atp c10h12n5o13p3 + CoA <=> 13z,16z,19z-docosatrienoyl coenzyme a + amp c10h12n5o7p + diphosphate  (endoplasmic reticulum)
   Genes: 100760496 or 100754767 or 100752583 or 100773126 or 100754190 or 100751492 or 100762894 or 100773264

176. Long-Chain-Fatty-Acid Coenzyme A Ligase
   atp c10h12n5o13p3 + CoA + dihomo-gamma-linolenic acid (n-6) <=> amp c10h12n5o7p + dihomo-gamma-linolenyl coenzyme a + diphosphate  (endoplasmic reticulum)
   Genes: 100760496 or 100754767 or 100752583 or 100773126 or 100754190 or 100751492 or 100762894 or 100773264

177. Long-Chain-Fatty-Acid Coenzyme A Ligase
   adrenic acid + atp c10h12n5o13p3 + CoA <=> adrenyl coenzyme a + amp c10h12n5o7p + diphosphate  (endoplasmic reticulum)
   Genes: 100760496 or 100754767 or 100752583 or 100773126 or 100754190 or 100751492 or 100762894 or 100773264

178. Long-Chain-Fatty-Acid Coenzyme A Ligase
   atp c10h12n5o13p3 + CoA + 9z,12z,15z,18z-tetracosatetraenoic acid <=> amp c10h12n5o7p + diphosphate + tetracosatetraenoyl coenzyme a  (endoplasmic reticulum)
   Genes: 100760496 or 100754767 or 100752583 or 100773126 or 100754190 or 100751492 or 100762894 or 100773264

179. Long-Chain-Fatty-Acid Coenzyme A Ligase
   atp c10h12n5o13p3 + CoA + (4z,7z,10z,13z,16z)-docosa-4,7,10,13,16-pentaenoic acid <=> amp c10h12n5o7p + docosa-4,7,10,13,16-pentaenoyl coenzyme a + diphosphate  (endoplasmic reticulum)
   Genes: 100760496 or 100754767 or 100752583 or 100773126 or 100754190 or 100751492 or 100762894 or 100773264

180. Long-Chain-Fatty-Acid Coenzyme A Ligase
   11z,14z-eicosadienoic acid + atp c10h12n5o13p3 + CoA <=> (11z,14z)-icosadienoyl coenzyme a + amp c10h12n5o7p + diphosphate  (endoplasmic reticulum)
   Genes: 100760496 or 100754767 or 100752583 or 100773126 or 100754190 or 100751492 or 100762894 or 100773264

181. Long-Chain-Fatty-Acid Coenzyme A Ligase
   13z,16z-docosadienoic acid + atp c10h12n5o13p3 + CoA <=> 13z,16z-docosadienoyl coenzyme a + amp c10h12n5o7p + diphosphate  (endoplasmic reticulum)
   Genes: 100760496 or 100754767 or 100752583 or 100773126 or 100754190 or 100751492 or 100762894 or 100773264

182. 2, 4-Dienoyl Coenzyme A Reductase (NADPH)
   2-trans-cis,cis,cis,cis-4,8,11,14-eicosapentaenoyl coenzyme a + H+ + NADPH => trans-3-cis-8,11,14-eicosatetraenoyl coenzyme a + NADP+  (mitochondrion)
   Genes: 100753128 or 100759323

183. Dodecenoyl Coenzyme A Isomerase
   trans-3-cis-8,11,14-eicosatetraenoyl coenzyme a => (2E,8Z,11Z,14Z)-icosatetraenoyl-CoA(4-)  (mitochondrion)
   Genes: 100768055 or 100774222 or 100763456

184. 3-hydroxyacyl-CoA dehydratase (n-6,C20:3)
   (2E,8Z,11Z,14Z)-icosatetraenoyl-CoA(4-) + h2o <=> 3(s)-hydroxy-dihomo-gama-linolenoyl coenzyme a  (mitochondrion)
   Genes: 100757947

185. 3-hydroxyacyl-CoA dehydrogenase (n-6,C20:3)
   3(s)-hydroxy-dihomo-gama-linolenoyl coenzyme a + NAD+ => 3-oxo-dihomo-gama-linolenoyl-coa + H+ + NADH  (mitochondrion)
   Genes: 100757947

186. acetyl-CoA C-acyltransferase (n-6,C20:3)
   3-oxo-dihomo-gama-linolenoyl-coa + CoA => acetyl-coa + gamma-linolenoyl-coa  (mitochondrion)
   Genes: 100765829 or 100758239

187. Acetyl Coenzyme A C-Acyltransferase
   4z,7z,10z-hexadecatrienoyl coenzyme a + acetyl-coa <=> 3-oxo-(6Z,9Z,12Z,15Z)-ocatadecatetraenoyl-CoA + CoA  (mitochondrion)
   Genes: 100765829

188. Medium-Chain Acyl Coenzyme A Dehydrogenase
   FAD + gamma-linolenoyl-coa => 2e,6z,9z,12z-octadecatetraenoyl coenzyme a + FADH2  (mitochondrion)
   Genes: 100767527 or 100759026 or 100763159 or 100770943

189. Enoyl Coenzyme A Hydratase
   2e,6z,9z,12z-octadecatetraenoyl coenzyme a + h2o => (S)-3-hydroxy-(6Z,9Z,12Z,15Z)-ocatadecatetraenoyl-CoA  (mitochondrion)
   Genes: 100757947 or 100754654

190. 3-hydroxyacyl-CoA dehydrogenase (n-6,C18:3)
   (S)-3-hydroxy-(6Z,9Z,12Z,15Z)-ocatadecatetraenoyl-CoA + NAD+ => 3-oxo-(6Z,9Z,12Z,15Z)-ocatadecatetraenoyl-CoA + H+ + NADH  (mitochondrion)
   Genes: 100757947

191. acyl-CoA dehydrogenase (n-6,C20:3)
   dihomo-gamma-linolenyl coenzyme a + FAD => (2E,8Z,11Z,14Z)-icosatetraenoyl-CoA(4-) + FADH2  (mitochondrion)
   Genes: 100759026 or 100767527 or 100770943

192. Medium-Chain Acyl Coenzyme A Dehydrogenase
   4z,7z,10z-hexadecatrienoyl coenzyme a + o2 => (2E,4Z,7Z,10Z)-hexadecatetraenoyl-CoA + hydrogen peroxide  (mitochondrion)
   Genes: 100767527 or 100759026 or 100763159 or 100770943

193. 2, 4-Dienoyl Coenzyme A Reductase (NADPH)
   (2E,4Z,7Z,10Z)-hexadecatetraenoyl-CoA + H+ + NADPH <=> 3z,7z,10z-hexadecatrienoyl coenzyme a + NADP+  (mitochondrion)
   Genes: 100753128 or 100759323

194. mitochondrial acyl-CoA thioesterase (C18:0), EC 3.1.2.2
   h2o + stearoyl-coa (n-c18:0coa) => CoA + H+ + octadecanoate (n-c18:0)  (mitochondrion)
   Genes: 100755154 or 100752768 or 100761882 or 100758652

195. RE0569
   arachidyl coenzyme a + H+ + malonyl coa c24h33n7o19p3s => 3-oxodocosanoyl-coa(4-) + co2 + CoA  (extracellular space)
   Genes: 100771343

196. RE0577
   arachidyl coenzyme a + h2o <=> arachidate + CoA + H+  (mitochondrion)
   Genes: 100772859 or 100755154

197. peroxisomal acyl-CoA thioesterase (C20:0)
   arachidyl coenzyme a + h2o => arachidate + CoA + H+  (peroxisome)
   Genes: 100761464 or 100772859 or 100773723 or 100753522 or 100750408 or 100773433

198. RE0578
   docosanoyl coenzyme a + h2o <=> CoA + behenate, docosanoate + H+  (mitochondrion)
   Genes: 100772859 or 100755154

199. peroxisomal acyl-CoA thioesterase (C22:0)
   docosanoyl coenzyme a + h2o => CoA + behenate, docosanoate + H+  (peroxisome)
   Genes: 100761464 or 100772859 or 100773723 or 100753522 or 100773433 or 100756252

200. RE0579
   h2o + Lignoceroyl coenzyme A <=> CoA + H+ + lignocerate; tetracosanoic acid  (mitochondrion)
   Genes: 100772859 or 100755154

201. peroxisomal acyl-CoA thioesterase (C24:0)
   h2o + Lignoceroyl coenzyme A => CoA + H+ + lignocerate; tetracosanoic acid  (peroxisome)
   Genes: 100761464 or 100772859 or 100773723 or 100753522 or 100773433 or 100756252

202. fatty-acyl-CoA elongase (n-C18:0CoA), EC 2.3.1.199
   H+ + malonyl-coa + palmitoyl-coa (n-c16:0coa) => 3-oxooctadecanoyl-coa(4-) + co2 + CoA  (endoplasmic reticulum)
   Genes: 100767465 or 100754940 or 100774317 or 100774858

203. Hydroxysteroid 17-Beta Dehydrogenase 2 (n-C18:0CoA), EC 1.1.1.211, 1.1.1.330
   3-oxooctadecanoyl-coa(4-) + H+ + NADPH <=> 3-hydroxyoctadecanoyl-coa(4-) + NADP+  (endoplasmic reticulum)
   Genes: 100751897 or 100751291

204. RE3241
   H+ + hexadec-2-enoyl-CoA + malonyl coa c24h33n7o19p3s => 3-oxo-(9Z)-octadecenoyl-CoA + co2 + CoA  (cytosol)
   Genes: 100774858 or 100763438 or 100753555 or 100764278

205. RE3242
   3-oxo-(9Z)-octadecenoyl-CoA + H+ + NADPH <=> (S)-3-hyroxy-(9Z)-octadecenoyl-CoA + NADP+  (cytosol)

206. RE3243
   (S)-3-hyroxy-(9Z)-octadecenoyl-CoA <=> (2E,9Z)-octadecadienoyl-CoA(4-) + h2o  (cytosol)

207. fatty-acyl-CoA elongase (n-C18:1CoA)
   H+ + hexadec-2-enoyl-CoA + malonyl-coa => 3-oxo-(9Z)-octadecenoyl-CoA + co2 + CoA  (endoplasmic reticulum)
   Genes: 100763438 or 100753555

208. Hydroxysteroid 17-Beta Dehydrogenase 2 (n-C18:1CoA)
   3-oxo-(9Z)-octadecenoyl-CoA + H+ + NADPH <=> (S)-3-hyroxy-(9Z)-octadecenoyl-CoA + NADP+  (endoplasmic reticulum)

209. Hydroxy-Acyl-CoA Dehydrogenase (n-C18:1CoA)
   (S)-3-hyroxy-(9Z)-octadecenoyl-CoA <=> h2o + (2E,9Z)-octadecadienoyl-CoA(4-)  (endoplasmic reticulum)
   Genes: 100754698

210. RE3244
   (2E,9Z)-octadecadienoyl-CoA(4-) + H+ + NADPH <=> NADP+ + octadecenoyl-coa (n-c18:1coa)  (endoplasmic reticulum)
   Genes: 100761652

211. RE3224
   H+ + malonyl-coa + octadecenoyl-coa (n-c18:1coa) => (11Z)-3-oxoicosa-11-enoyl-CoA + co2 + CoA  (endoplasmic reticulum)
   Genes: 100763438 or 100753555

212. Hydroxysteroid 17-Beta Dehydrogenase 2 (n-C20:1CoA)
   (11Z)-3-oxoicosa-11-enoyl-CoA + H+ + NADPH <=> 3(s)-hydroxy-11-cis-eicosenoyl-coa + NADP+  (endoplasmic reticulum)

213. Hydroxy-Acyl-CoA Dehydrogenase (n-C20:1CoA)
   3(s)-hydroxy-11-cis-eicosenoyl-coa <=> h2o + trans,cis-2,11-eicosadienoyl-coa  (endoplasmic reticulum)
   Genes: 100754698

Subsystem: Fatty acid synthesis